Oxidative Phosphorylation in an organism or community that the file does not name
Subsystem of lane122s000523_bin.1.p (franciscozorrilla/soil_auxo), a genome-scale metabolic model of an organism or community that the file does not name. It holds 32 reactions and 35 genes.
The model file names no subsystems; reactions are grouped by the subsystem or pathway that their identifiers have in BiGG, VMH, KEGG or MetaCyc, so a group may be only a fragment of its pathway.

1. ATP synthase (four protons for one ATP) (periplasm), EC 3.6.3.14
   ADP [cytosol] + 4 H+ [periplasm] + Phosphate [cytosol] <=> ATP [cytosol] + H2O [cytosol] + 3 H+ [cytosol]
   Genes: NODE_1_length_613328_cov_128_653889_42
   MetaNetX MNXR96136

2. Cytochrome oxidase bo3 (ubiquinol-8: 4 protons) (periplasm)
   4 H+ [cytosol] + 0.5 O2 [cytosol] + Ubiquinol-8 [cytosol] => H2O [cytosol] + 4 H+ [periplasm] + Ubiquinone-8 [cytosol]
   Genes: (NODE_1_length_613328_cov_128_653889_442 and NODE_1_length_613328_cov_128_653889_443 and NODE_1_length_613328_cov_128_653889_444) or (NODE_1_length_613328_cov_128_653889_442 and NODE_1_length_613328_cov_128_653889_443 and NODE_1_length_613328_cov_128_653889_444 and NODE_1_length_613328_cov_128_653889_445)
   MetaNetX MNXR97036

3. Formate dehydrogenase (quinone-8) (periplasm)
   Formate [periplasm] + 2 H+ [cytosol] + Ubiquinone-8 [cytosol] => CO2 [periplasm] + H+ [periplasm] + Ubiquinol-8 [cytosol]
   Genes: NODE_31_length_70081_cov_107_550383_8 or (NODE_31_length_70081_cov_107_550383_7 and NODE_31_length_70081_cov_107_550383_8)
   Rhea 29075, 29076; MetaNetX MNXR99478

4. Formate dehydrogenase (quinone-8) (periplasm), EC 1.2.2.1
   Formate [periplasm] + 2 H+ [cytosol] + Ubiquinone-8 [cytosol] => CO2 [cytosol] + H+ [periplasm] + Ubiquinol-8 [cytosol]
   Genes: NODE_31_length_70081_cov_107_550383_7 and NODE_31_length_70081_cov_107_550383_8
   MetaNetX MNXR99479

5. Glycerol-3-phosphate dehydrogenase (ubiquinone-8)
   Glycerol 3-phosphate + Ubiquinone-8 => Dihydroxyacetone phosphate + Ubiquinol-8  (cytosol)
   Genes: NODE_5_length_315243_cov_102_886720_58 or NODE_7_length_273021_cov_101_809884_111
   Rhea 28751, 28752; MetaNetX MNXR99880

6. Glucose dehydrogenase (ubiquinone-8 as acceptor) (periplasm)
   D-Glucose [periplasm] + H2O [periplasm] + Ubiquinone-8 [cytosol] => D-Gluconate [periplasm] + H+ [periplasm] + Ubiquinol-8 [cytosol]
   Genes: NODE_16_length_105645_cov_125_161848_52 or NODE_7_length_273021_cov_101_809884_66
   MetaNetX MNXR100177

7. L-Lactate dehydrogenase (ubiquinone), EC 1.1.2.3
   L-Lactate + Ubiquinone-8 => Pyruvate + Ubiquinol-8  (cytosol)
   Genes: NODE_3_length_344216_cov_124_715987_84
   MetaNetX MNXR101273

8. NADH dehydrogenase (ubiquinone-8 & 3 protons) (periplasm), EC 1.6.5.3
   4 H+ [cytosol] + NADH [cytosol] + Ubiquinone-8 [cytosol] => 3 H+ [periplasm] + NAD+ [cytosol] + Ubiquinol-8 [cytosol]
   Genes: (NODE_2_length_364811_cov_120_448743_138 and NODE_34_length_58814_cov_110_542384_10) or (NODE_2_length_364811_cov_120_448743_128 and NODE_2_length_364811_cov_120_448743_138 and NODE_2_length_364811_cov_120_448743_142)
   MetaNetX MNXR101864

9. NADPH Quinone Reductase (Ubiquinone-8)
   H+ + NADPH + Ubiquinone-8 => NADP+ + Ubiquinol-8  (cytosol)
   Genes: NODE_25_length_84810_cov_124_764708_52
   Rhea 29111, 29112; MetaNetX MNXR101891

10. NAD transhydrogenase, EC 1.6.1.1, 1.6.1.2, 1.6.1.3
   NAD+ + NADPH => NADH + NADP+  (cytosol)
   Genes: NODE_13_length_139702_cov_122_783907_120 and NODE_13_length_139702_cov_122_783907_122
   Rhea 11692, 11693; KEGG R00112; MetaNetX MNXR101898

11. Polyphosphate kinase
   ATP + Phosphate => ADP + Diphosphate  (cytosol)
   Genes: NODE_13_length_139702_cov_122_783907_61

12. Polyphosphate kinase
   ATP + Diphosphate => ADP + Inorganic triphosphate  (cytosol)
   Genes: NODE_13_length_139702_cov_122_783907_61

13. Quinol monooxygenase (Ubiquinol-8)
   2 O2 + Ubiquinol-8 => 2 H+ + 2 Superoxide anion + Ubiquinone-8  (cytosol)
   Genes: NODE_11_length_164100_cov_122_227035_118
   Rhea 29175, 29176; MetaNetX MNXR103392

14. NAD(P) transhydrogenase (periplasm), EC 1.6.1.1
   2 H+ [periplasm] + NADH [cytosol] + NADP+ [cytosol] => 2 H+ [cytosol] + NAD+ [cytosol] + NADPH [cytosol]
   Genes: NODE_13_length_139702_cov_122_783907_120 and NODE_13_length_139702_cov_122_783907_122
   MetaNetX MNXR104805

15. Thioredoxin reductase (NADPH), EC 1.6.4.5, 1.8.1.9
   H+ + NADPH + Oxidized thioredoxin => NADP+ + Reduced thioredoxin  (cytosol)
   Genes: NODE_10_length_184505_cov_114_591526_159 or NODE_16_length_105645_cov_125_161848_67 or NODE_3_length_344216_cov_124_715987_217 or (NODE_16_length_105645_cov_125_161848_67 and NODE_6_length_295548_cov_129_098108_286) or (NODE_22_length_93060_cov_114_457320_4 and NODE_29_length_77299_cov_132_104802_65) or (NODE_22_length_93060_cov_114_457320_4 and NODE_6_length_295548_cov_129_098108_286)
   KEGG R02016; MetaNetX MNXR104766

16. Crotonobetainyl-CoA: carnitine CoA transferase, EC 2.8.3.21
   L-Carnitine + Crotonobetainyl-CoA <=> L-Carnitinyl-CoA + Crotonobetaine  (cytosol)
   Genes: NODE_4_length_342622_cov_117_490184_298
   Rhea 28526, 28527; KEGG R10643; MetaNetX MNXR96899

17. Carnityl-CoA dehydratse, EC 4.2.1.149
   L-Carnitinyl-CoA <=> Crotonobetainyl-CoA + H2O  (cytosol)
   Genes: NODE_52_length_34952_cov_104_655369_23
   Rhea 28338, 28339; KEGG R10675; MetaNetX MNXR96900

18. Cytochrome oxidase bd (menaquinol-8: 2 protons) (periplasm)
   2 H+ [cytosol] + Menaquinol 8 [cytosol] + 0.5 O2 [cytosol] => H2O [cytosol] + 2 H+ [periplasm] + Menaquinone 8 [cytosol]
   Genes: NODE_17_length_105139_cov_124_147998_11 and NODE_17_length_105139_cov_124_147998_45
   MetaNetX MNXR97032

19. Formate Dehydrogenase (menaquinone-8) (periplasm)
   Formate [periplasm] + 2 H+ [cytosol] + Menaquinone 8 [cytosol] => CO2 [periplasm] + H+ [periplasm] + Menaquinol 8 [cytosol]
   Genes: NODE_31_length_70081_cov_107_550383_8 or (NODE_31_length_70081_cov_107_550383_7 and NODE_31_length_70081_cov_107_550383_8)
   MetaNetX MNXR99480

20. Nitrate reductase (Menaquinol-8) (periplasm)
   2 H+ [cytosol] + Menaquinol 8 [cytosol] + Nitrate [cytosol] => H2O [cytosol] + 2 H+ [periplasm] + Menaquinone 8 [cytosol] + Nitrite [cytosol]
   Genes: NODE_9_length_195667_cov_128_970494_101
   Rhea 29139, 29140; MetaNetX MNXR101988

21. Formate Dehydrogenase (menaquinone-8) (periplasm), EC 1.2.2.1
   Formate [periplasm] + 2 H+ [cytosol] + Menaquinone 8 [cytosol] => CO2 [cytosol] + H+ [periplasm] + Menaquinol 8 [cytosol]
   Genes: NODE_31_length_70081_cov_107_550383_7 and NODE_31_length_70081_cov_107_550383_8
   MetaNetX MNXR99481

22. Quinol monooxygenase (menaquinol 8)
   Menaquinol 8 + 2 O2 => 2 H+ + Menaquinone 8 + 2 Superoxide anion  (cytosol)
   Genes: NODE_11_length_164100_cov_122_227035_118
   Rhea 29183, 29184; MetaNetX MNXR103393

23. Glycerol-3-phosphate dehydrogenase (menaquinone-8)
   Glycerol 3-phosphate + Menaquinone 8 => Dihydroxyacetone phosphate + Menaquinol 8  (cytosol)
   Genes: NODE_7_length_273021_cov_101_809884_111
   Rhea 29223, 29224; MetaNetX MNXR99881

24. L-Lactate dehydrogenase (menaquinone), EC 1.1.2.3
   L-Lactate + Menaquinone 8 => Menaquinol 8 + Pyruvate  (cytosol)
   Genes: NODE_3_length_344216_cov_124_715987_84
   MetaNetX MNXR101275

25. NADH dehydrogenase (menaquinone-8 & 0 protons)
   H+ + Menaquinone 8 + NADH => Menaquinol 8 + NAD+  (cytosol)
   Genes: NODE_4_length_342622_cov_117_490184_131
   Rhea 29243, 29244; MetaNetX MNXR101863

26. NADH dehydrogenase (menaquinone-8 & 3 protons) (periplasm), EC 1.6.5.3
   4 H+ [cytosol] + Menaquinone 8 [cytosol] + NADH [cytosol] => 3 H+ [periplasm] + Menaquinol 8 [cytosol] + NAD+ [cytosol]
   Genes: (NODE_2_length_364811_cov_120_448743_138 and NODE_34_length_58814_cov_110_542384_10) or (NODE_2_length_364811_cov_120_448743_128 and NODE_2_length_364811_cov_120_448743_138 and NODE_2_length_364811_cov_120_448743_142)
   MetaNetX MNXR101865

27. NADPH Quinone Reductase (Menaquinone-8)
   H+ + Menaquinone 8 + NADPH => Menaquinol 8 + NADP+  (cytosol)
   Genes: NODE_25_length_84810_cov_124_764708_52 or NODE_2_length_364811_cov_120_448743_140 or NODE_4_length_342622_cov_117_490184_131
   Rhea 29115, 29116; MetaNetX MNXR101892

28. Nitrite Reductase (NADH), EC 1.7.1.15, 1.7.1.4
   5 H+ + 3 NADH + Nitrite => 2 H2O + 3 NAD+ + Ammonium  (cytosol)
   Genes: NODE_11_length_164100_cov_122_227035_127
   Rhea 24628, 24629; KEGG R00787; MetaNetX MNXR102062

29. Glycerol-3-phosphate dehydrogenase (demethylmenaquinone-8), EC 1.1.99.5
   2-Demethylmenaquinone 8 + Glycerol 3-phosphate => 2-Demethylmenaquinol 8 + Dihydroxyacetone phosphate  (cytosol)
   Genes: NODE_7_length_273021_cov_101_809884_111
   MetaNetX MNXR99882

30. Thiosulfate Dehydrogenase Demethylmenaquinol 8  periplasm
   2-Demethylmenaquinol 8 [cytosol] + 2 H+ [periplasm] + Thiosulfate [periplasm] => 2-Demethylmenaquinone 8 [cytosol] + Hydrogen sulfide [periplasm] + 2 H+ [cytosol] + Sulfite [periplasm]
   MetaNetX MNXR104961

31. NADH dehydrogenase (demethylmenaquinone-8 & 3 protons) (periplasm), EC 1.6.5.3
   2-Demethylmenaquinone 8 [cytosol] + 4 H+ [cytosol] + NADH [cytosol] => 2-Demethylmenaquinol 8 [cytosol] + 3 H+ [periplasm] + NAD+ [cytosol]
   Genes: (NODE_2_length_364811_cov_120_448743_138 and NODE_34_length_58814_cov_110_542384_10) or (NODE_2_length_364811_cov_120_448743_128 and NODE_2_length_364811_cov_120_448743_138 and NODE_2_length_364811_cov_120_448743_142)
   MetaNetX MNXR101866

32. NADPH Quinone Reductase (2-Demethylmenaquinone-8)
   2-Demethylmenaquinone 8 + H+ + NADPH => 2-Demethylmenaquinol 8 + NADP+  (cytosol)
   Genes: NODE_25_length_84810_cov_124_764708_52
   Rhea 30511, 30512; MetaNetX MNXR101893

Genes: NODE_1_length_613328_cov_128_653889_42, NODE_4_length_342622_cov_117_490184_298, NODE_52_length_34952_cov_104_655369_23, NODE_17_length_105139_cov_124_147998_11, NODE_17_length_105139_cov_124_147998_45, NODE_1_length_613328_cov_128_653889_442, NODE_1_length_613328_cov_128_653889_443, NODE_1_length_613328_cov_128_653889_444, NODE_1_length_613328_cov_128_653889_445, NODE_31_length_70081_cov_107_550383_8, NODE_31_length_70081_cov_107_550383_7, NODE_5_length_315243_cov_102_886720_58, NODE_7_length_273021_cov_101_809884_111, NODE_16_length_105645_cov_125_161848_52, NODE_7_length_273021_cov_101_809884_66, NODE_3_length_344216_cov_124_715987_84, NODE_4_length_342622_cov_117_490184_131, NODE_2_length_364811_cov_120_448743_138, NODE_34_length_58814_cov_110_542384_10, NODE_2_length_364811_cov_120_448743_128, NODE_2_length_364811_cov_120_448743_142, NODE_25_length_84810_cov_124_764708_52, NODE_2_length_364811_cov_120_448743_140, NODE_13_length_139702_cov_122_783907_120, NODE_13_length_139702_cov_122_783907_122, NODE_9_length_195667_cov_128_970494_101, NODE_11_length_164100_cov_122_227035_127, NODE_13_length_139702_cov_122_783907_61, NODE_11_length_164100_cov_122_227035_118, NODE_10_length_184505_cov_114_591526_159, NODE_16_length_105645_cov_125_161848_67, NODE_3_length_344216_cov_124_715987_217, NODE_6_length_295548_cov_129_098108_286, NODE_22_length_93060_cov_114_457320_4, NODE_29_length_77299_cov_132_104802_65